AGORA2 Escherichia coli PA25: Biotin metabolism
Organism: Escherichia coli PA25
17 reactions and 9 genes.

reaction | equation | compartment | EC | gene rule | PMID
AOXSr: 8-amino-7-oxononanoate synthase | L-alanine + H+ + Pimeloyl-CoA <=> 8-Amino-7-oxononanoate + CO2 + CoA | cytosol | 2.3.1.47 | - | -
AMAOTr: adenosylmethionine-8-amino-7-oxononanoate transaminase | 8-Amino-7-oxononanoate + S-Adenosyl-L-methionine <=> S-Adenosyl-4-methylthio-2-oxobutanoate + 7,8-Diaminononanoate | cytosol | 2.6.1.62 | 1005500.3.759.peg | -
DBTS: dethiobiotin synthase | ATP + CO2 + 7,8-Diaminononanoate => ADP + Dethiobiotin + 3 H+ + phosphate | cytosol | 6.3.3.3 | 1005500.3.1918.peg or 1005500.3.763.peg | -
BTS4: Biotin synthase | S-Adenosyl-L-methionine + Dethiobiotin + Sulfur => Biotin + 5-Deoxyadenosine + H+ + L-methionine | cytosol | 2.8.1.6 | 1005500.3.760.peg | -
BSORx: Biotin sulfoxide reductase | d-biotin d-sulfoxide + H+ + NADH => Biotin + H2O + NAD+ | cytosol | 1.-.-.- | ECPA25_RS05335 | -
BSORy: Biotin sulfoxide reductase | d-biotin d-sulfoxide + H+ + NADPH => Biotin + H2O + NADP+ | cytosol | 1.-.-.- | ECPA25_RS05335 | -
BTNCLi: biotin-carboxyl-carrier-protein:carbon-dioxide ligase (ADP-forming) | Holocarboxylase (biotin covalent bound to Lys residue of apoC) + ATP + Bicarbonate => ADP + Carboxybiotin-carboxyl-carrier protein + H+ + phosphate | cytosol | - | ECPA25_RS06875 and unknown gene and ECPA25_RS03100 and ECPA25_RS06870 | -
MALCOAMT: Malonyl-CoA methyltransferase BioC | S-Adenosyl-L-methionine + Malonyl-CoA => S-Adenosyl-L-homocysteine + Malonyl-CoA methyl ester | cytosol | 2.1.1.197 | - | -
MALCOACD: Malonyl-CoA condensation catalyzed by FabH | H+ + Malonyl-[acyl-carrier protein] + Malonyl-CoA methyl ester => 3-ketoglutaryl-ACP methyl ester + CO2 + CoA | cytosol | - | - | -
3OAACPR1: 3-ketoacyl-ACP-reductase (FabG) | 3-ketoglutaryl-ACP methyl ester + H+ + NADPH => 3-hydroxyglutaryl-ACP methyl ester + NADP+ | cytosol | - | - | -
3HACPR1: 3-hydroxyacyl-ACP-dehydratase (FabZ) | 3-hydroxyglutaryl-ACP methyl ester => Enoylglutaryl-ACP methyl ester + H2O | cytosol | - | - | -
EACPR1: Enoyl-ACP-reductase (FabI) | Enoylglutaryl-ACP methyl ester + H+ + NADPH => Glutaryl-ACP methyl ester + NADP+ | cytosol | - | - | -
GACPCD: Glutaryl-ACP condensation catalyzed by FabB or FabF | Glutaryl-ACP methyl ester + H+ + Malonyl-[acyl-carrier protein] => 3-ketopimeloyl-ACP methyl ester + acyl carrier protein + CO2 | cytosol | - | - | -
3OAACPR2: 3-ketoacyl-ACP-reductase (FabG) | 3-ketopimeloyl-ACP methyl ester + H+ + NADPH => 3-hydroxypimeloyl-ACP methyl ester + NADP+ | cytosol | - | - | -
3HACPR2: 3-hydroxyacyl-ACP-dehydratase (FabZ) | 3-hydroxypimeloyl-ACP methyl ester => Enoylpimeloyl-ACP methyl ester + H2O | cytosol | - | - | -
EACPR2: Enoyl-ACP-reductase (FabI) | Enoylpimeloyl-ACP methyl ester + H+ + NADPH => NADP+ + Pimeloyl-ACP methyl ester | cytosol | - | - | -
PMACPME: Cleavage of ester from pimeloyl-ACP methyl ester (BioH) | H2O + Pimeloyl-ACP methyl ester => H+ + methanol + Pimeloyl-ACP | cytosol | 3.1.1.85 | 1005500.3.3993_4.peg | -

Genes: 1005500.3.759.peg, ECPA25_RS05335, ECPA25_RS06875, ECPA25_RS03100, ECPA25_RS06870, 1005500.3.760.peg, 1005500.3.1918.peg, 1005500.3.763.peg, 1005500.3.3993_4.peg